A KEGG organism pathway
Organism: Pseudomonas oryzihabitans USDA-ARS-USMARC-56511 (Prokaryotes > Bacteria > other Gammaproteobacteria > Pseudomonas)
Genes are placed on KEGG's reference pathway by orthology. The organism may not use every step.

Reaction sequence 1
1. Oxaloacetate => Phosphoenolpyruvate. ATP + Oxaloacetate <=> ADP + Phosphoenolpyruvate + CO2 (R00341, EC 4.1.1.49). Catalysed by phosphoenolpyruvate carboxykinase (ATP): APT59_20165.
2. Phosphoenolpyruvate <=> 2-Phospho-D-glycerate. 2-Phospho-D-glycerate <=> Phosphoenolpyruvate + H2O (R00658, EC 4.2.1.11). Catalysed by enolase 1/2/3: eno (APT59_06220).
3. 2-Phospho-D-glycerate <=> 3-Phospho-D-glycerate (R01518, EC 5.4.2.11). Catalysed by 2,3-bisphosphoglycerate-dependent phosphoglycerate mutase: gpmA (APT59_21110).
4. 3-Phospho-D-glycerate <=> 3-Phospho-D-glyceroyl phosphate. ATP + 3-Phospho-D-glycerate <=> ADP + 3-Phospho-D-glyceroyl phosphate (R01512, EC 2.7.2.3). Catalysed by phosphoglycerate kinase: APT59_20345.
5. 3-Phospho-D-glyceroyl phosphate <=> D-Glyceraldehyde 3-phosphate. D-Glyceraldehyde 3-phosphate + Orthophosphate + NAD+ <=> 3-Phospho-D-glyceroyl phosphate + NADH + H+ (R01061, EC 1.2.1.12). Catalysed by glyceraldehyde 3-phosphate dehydrogenase (phosphorylating): gapA (APT59_12810), APT59_16550.
6. D-Glyceraldehyde 3-phosphate <=> Glycerone phosphate (R01015, EC 5.3.1.1). Catalysed by triosephosphate isomerase (TIM): APT59_02320.
7. Glycerone phosphate + D-Glyceraldehyde 3-phosphate <=> D-Fructose 1,6-bisphosphate. D-Fructose 1,6-bisphosphate <=> Glycerone phosphate + D-Glyceraldehyde 3-phosphate (R01068, EC 4.1.2.13). Catalysed by fructose-bisphosphate aldolase, class II: APT59_20330.
8. D-Fructose 1,6-bisphosphate => D-Fructose 6-phosphate. D-Fructose 1,6-bisphosphate + H2O <=> D-Fructose 6-phosphate + Orthophosphate (R00762, EC 3.1.3.11). Catalysed by fructose-1,6-bisphosphatase I: APT59_17010.

Reaction sequence 2
1. Pyruvate + Thiamin diphosphate => 2-(alpha-Hydroxyethyl)thiamine diphosphate. Pyruvate + Thiamin diphosphate <=> 2-(alpha-Hydroxyethyl)thiamine diphosphate + CO2 (R00014, EC 1.2.4.1). Catalysed by pyruvate dehydrogenase E1 component: aceE (APT59_04255).
2. 2-(alpha-Hydroxyethyl)thiamine diphosphate + Enzyme N6-(lipoyl)lysine <=> [Dihydrolipoyllysine-residue acetyltransferase] S-acetyldihydrolipoyllysine + Thiamin diphosphate (R03270, EC 1.2.4.1). Catalysed by pyruvate dehydrogenase E1 component: aceE.
3. [Dihydrolipoyllysine-residue acetyltransferase] S-acetyldihydrolipoyllysine <=> Acetyl-CoA + Enzyme N6-(dihydrolipoyl)lysine. Acetyl-CoA + Enzyme N6-(dihydrolipoyl)lysine <=> CoA + [Dihydrolipoyllysine-residue acetyltransferase] S-acetyldihydrolipoyllysine (R02569, EC 2.3.1.12). Catalysed by pyruvate dehydrogenase E2 component (dihydrolipoyllysine-residue acetyltransferase): APT59_04250, APT59_12140.
  Alternative to steps 1-3: Pyruvate => Acetyl-CoA. Pyruvate + CoA + NAD+ <=> Acetyl-CoA + CO2 + NADH + H+ (R00209, EC 1.2.1.104). Catalysed by pyruvate dehydrogenase E1 component: aceE; dihydrolipoyl dehydrogenase: APT59_06990, APT59_08995, APT59_18460; pyruvate dehydrogenase E2 component (dihydrolipoyllysine-residue acetyltransferase): APT59_04250, APT59_12140.
4. Enzyme N6-(dihydrolipoyl)lysine <=> Enzyme N6-(lipoyl)lysine. Enzyme N6-(dihydrolipoyl)lysine + NAD+ <=> Enzyme N6-(lipoyl)lysine + NADH + H+ (R07618, EC 1.8.1.4). Catalysed by dihydrolipoyl dehydrogenase: APT59_06990, APT59_08995, APT59_18460.

Reaction sequence 3 (genes listed for only part of it)
1. alpha-D-Glucose => alpha-D-Glucose 6-phosphate. ATP + alpha-D-Glucose <=> ADP + alpha-D-Glucose 6-phosphate (R01786, EC 2.7.1.2). Catalysed by glucokinase: APT59_12800.
2. alpha-D-Glucose 6-phosphate <=> D-Fructose 6-phosphate (R13199, EC 5.3.1.9). Catalysed by glucose-6-phosphate isomerase: APT59_02045; transaldolase / glucose-6-phosphate isomerase: APT59_15000.
3. D-Fructose 6-phosphate => D-Fructose 1,6-bisphosphate. Reaction R00756 or R05805. No gene is listed for this step.
4. D-Fructose 1,6-bisphosphate <=> Glycerone phosphate + D-Glyceraldehyde 3-phosphate. Reaction R01068 (APT59_20330), as in step 7 of reaction sequence 1.
5. Glycerone phosphate <=> D-Glyceraldehyde 3-phosphate. Reaction R01015 (APT59_02320), as in step 6 of reaction sequence 1.
6. D-Glyceraldehyde 3-phosphate <=> 3-Phospho-D-glyceroyl phosphate. Reaction R01061 (gapA, APT59_16550), as in step 5 of reaction sequence 1.
7. 3-Phospho-D-glyceroyl phosphate <=> 3-Phospho-D-glycerate. Reaction R01512 (APT59_20345), as in step 4 of reaction sequence 1.
8. 3-Phospho-D-glycerate <=> 2-Phospho-D-glycerate. Reaction R01518 (gpmA), as in step 3 of reaction sequence 1.
9. 2-Phospho-D-glycerate <=> Phosphoenolpyruvate. Reaction R00658 (eno), as in step 2 of reaction sequence 1.
10. Phosphoenolpyruvate => Pyruvate. ATP + Pyruvate <=> ADP + Phosphoenolpyruvate (R00200, EC 2.7.1.40). Catalysed by pyruvate kinase: APT59_08415, APT59_17135.

Further reactions
  alpha-D-Glucose <=> beta-D-Glucose (R01602, EC 5.1.3.3). Catalysed by aldose 1-epimerase: APT59_15610.
  beta-D-Glucose => beta-D-Glucose 6-phosphate. ATP + beta-D-Glucose <=> ADP + beta-D-Glucose 6-phosphate (R01600, EC 2.7.1.2). Catalysed by glucokinase: APT59_12800.
  alpha-D-Glucose 6-phosphate <=> beta-D-Glucose 6-phosphate (R02739, EC 5.1.3.15, 5.3.1.9). Catalysed by glucose-6-phosphate 1-epimerase: APT59_21825; glucose-6-phosphate isomerase: APT59_02045; transaldolase / glucose-6-phosphate isomerase: APT59_15000.
  alpha-D-Glucose 6-phosphate <=> beta-D-Fructose 6-phosphate (R02740, EC 5.3.1.9). Catalysed by glucose-6-phosphate isomerase: APT59_02045; transaldolase / glucose-6-phosphate isomerase: APT59_15000.
  Pyruvate <=> Phosphoenolpyruvate. ATP + Pyruvate + H2O <=> AMP + Phosphoenolpyruvate + Orthophosphate (R00199, EC 2.7.9.2). Catalysed by pyruvate, water dikinase: APT59_06925.
  Acetate => Acetyl-CoA. ATP + Acetate + CoA <=> AMP + Diphosphate + Acetyl-CoA (R00235, EC 6.2.1.1). Catalysed by acetyl-CoA synthetase: APT59_02040, APT59_05685, APT59_09065.
  Acetaldehyde <=> Acetate. Acetaldehyde + NAD+ + H2O <=> Acetate + NADH + H+ (R00710, EC 1.2.1.3). Catalysed by aldehyde dehydrogenase (NAD+): APT59_10535, APT59_19430.
  Acetaldehyde <=> Acetate. Acetaldehyde + NADP+ + H2O <=> Acetate + NADPH + H+ (R00711, EC 1.2.1.-). Catalysed by aldehyde dehydrogenase: APT59_19775.
  Ethanol <=> Acetaldehyde. Ethanol + NADP+ <=> Acetaldehyde + NADPH + H+ (R00746, EC 1.1.1.2). Catalysed by alcohol dehydrogenase (NADP+): APT59_16150.
  Ethanol <=> Acetaldehyde. Ethanol + NAD+ <=> Acetaldehyde + NADH + H+ (R00754, EC 1.1.1.1). Catalysed by alcohol dehydrogenase: APT59_18550; S-(hydroxymethyl)glutathione dehydrogenase / alcohol dehydrogenase: APT59_06240; alcohol dehydrogenase, propanol-preferring: APT59_18550, APT59_19780.
  D-Glucose 1-phosphate <=> alpha-D-Glucose 6-phosphate (R00959, EC 5.4.2.2). Catalysed by phosphoglucomutase: APT59_05295; phosphomannomutase / phosphoglucomutase: APT59_21610.
  Ethanol => Acetaldehyde. Ethanol + Ubiquinone <=> Acetaldehyde + Ubiquinol (R09479, EC 1.1.5.5). Catalysed by alcohol dehydrogenase (quinone), cytochrome c subunit: APT59_21095.

Compounds on the reference map, across all species
Pyruvate; Acetyl-CoA; D-Glucose; Acetate; Oxaloacetate; Thiamin diphosphate; Phosphoenolpyruvate; Acetaldehyde; D-Fructose 6-phosphate; D-Glucose 1-phosphate; Glycerone phosphate; D-Glyceraldehyde 3-phosphate; (S)-Lactate; 3-Phospho-D-glycerate; beta-D-Glucose; 3-Phospho-D-glyceroyl phosphate; alpha-D-Glucose; D-Fructose 1,6-bisphosphate; Ethanol; 2-Phospho-D-glycerate; alpha-D-Glucose 6-phosphate; 2,3-Bisphospho-D-glycerate; beta-D-Glucose 6-phosphate; Salicin; 2-(alpha-Hydroxyethyl)thiamine diphosphate; Arbutin; Arbutin 6-phosphate; Salicin 6-phosphate; Enzyme N6-(lipoyl)lysine; Enzyme N6-(dihydrolipoyl)lysine; [Dihydrolipoyllysine-residue acetyltransferase] S-acetyldihydrolipoyllysine

This pathway is Glycolysis / Gluconeogenesis - Pseudomonas oryzihabitans USDA-ARS-USMARC-56511.
KEGG pathway por00010
Class: Metabolism > Carbohydrate metabolism

Glycolysis is the process of converting glucose into pyruvate and generating small amounts of ATP (energy) and NADH (reducing power). It is a central pathway that produces important precursor metabolites: six-carbon compounds of glucose-6P and fructose-6P and three-carbon compounds of glycerone-P, glyceraldehyde-3P, glycerate-3P, phosphoenolpyruvate, and pyruvate. Acetyl-CoA, another important precursor metabolite, is produced by oxidative decarboxylation of pyruvate. When the enzyme genes of this pathway are examined in completely sequenced genomes, the reaction steps of three-carbon compounds from glycerone-P to pyruvate form a conserved core module, which is found in almost all organisms and which sometimes contains operon structures in bacterial genomes. Gluconeogenesis is a synthesis pathway of glucose from noncarbohydrate precursors. It is essentially a reversal of glycolysis with minor variations of alternative paths.

Modules complete in this genome
  Glycolysis, core module involving three-carbon compounds (M00002)
  Gluconeogenesis, oxaloacetate => fructose-6P (M00003)
  Pyruvate oxidation, pyruvate => acetyl-CoA (M00307)

Related pathways
  Citrate cycle (TCA cycle); Pentose phosphate pathway; Starch and sucrose metabolism; Pyruvate metabolism; Propanoate metabolism; Carbon fixation by Calvin cycle
